One subsystem of AGORA2 Streptococcus agalactiae CCUG 47293, a genome-scale metabolic model of Streptococcus agalactiae CCUG 47293, version 2.01: 4 reactions and 4 genes.

reaction | equation | compartment | EC | gene rule | PMID
GTP Cyclohydrolase I | GTP + H2O → 7,8-dihydroneopterin 3-triphosphate(4-) + Formate + H+ | cytosol | 3.5.4.16 | 1105268.3.858_1.peg | -
Tetrahydrobiopterin-4A-Carbinolamine Dehydratase | 4a-hydroxytetrahydrobiopterin → 6,7-dihydrobiopterin + H2O | cytosol | - | WP_000403395.1 | -
6, 7-Dihydropteridine Reductase | 6,7-dihydrobiopterin + H+ + NADH → NAD+ + 5,6,7,8-tetrahydrobiopterin | cytosol | 1.5.1.34 | SAG0076_RS117055 or SAG0076_RS118690 | -
NADPH:6, 7-Dihydropteridine Oxidoreductase Ec:1.5.1.34 | 6,7-dihydrobiopterin + H+ + NADPH → NADP+ + 5,6,7,8-tetrahydrobiopterin | cytosol | - | SAG0076_RS118690 or SAG0076_RS117055 | -

Genes: SAG0076_RS117055, SAG0076_RS118690, 1105268.3.858_1.peg, WP_000403395.1

Subsystem: Tetrahydrobiopterin metabolism